One subsystem of AGORA2 Bacillus cereus BAG1O 3, a genome-scale metabolic model of Bacillus cereus BAG1O 3, version 2.01: 3 reactions and 4 genes.

1. 3alpha,7alpha,24-trihydroxy-5beta-cholestanoyl-CoA oxidoreductase (NAD)
   25(S)-trihydroxycoprostanoyl-CoA + NAD+ <=> 3a,7a-Dihydroxy-5b-24-oxocholestanoyl-CoA + H+ + NADH  (cytosol)
   Genes: WP_000486359.1 or ICA_RS19780

2. cholesterol ester acylhydrolase
   H2O + cholesterol ester <=> R total 2 position + cholesterol + H+  (cytosol)
   Genes: ICA_RS11520

3. ergosterol:NADP+ D24(241)-oxidoreductase
   Ergosterol + NADP+ <=> Ergosta-5,7,22,24,(28)-tetraen-3beta-ol + H+ + NADPH  (cytosol)
   Genes: WP_000008031.1

Genes: WP_000486359.1, ICA_RS19780, ICA_RS11520, WP_000008031.1

Subsystem: Steroid metabolism